One subsystem of AGORA2 Blautia producta DSM 2950, a genome-scale metabolic model of Blautia producta DSM 2950, version 2.01: 13 reactions and 18 genes.

1. L-arabinitol:NADP oxidoreductase, EC 1.1.1.21
   L-arabinitol + NADP+ ⇌ L-arabinose + H+ + NADPH  (cytosol)
   Genes: g.29565.CDS.3110

2. L-arabinose isomerase, EC 5.3.1.4
   L-arabinose ⇌ L-Ribulose  (cytosol)
   Genes: g.29565.CDS.3965

3. altronate hydrolase, EC 4.2.1.7
   D-Altronate → 2-Dehydro-3-deoxy-D-gluconate + H2O  (cytosol)
   Genes: g.29565.CDS.1143 or g.29565.CDS.1706

4. 2-dehydro-3-deoxygluconokinase, EC 2.7.1.178, 2.7.1.45
   2-Dehydro-3-deoxy-D-gluconate + ATP → 2-Dehydro-3-deoxy-D-gluconate 6-phosphate + ADP + H+  (cytosol)
   Genes: g.29565.CDS.3377 or g.29565.CDS.3012

5. glucuronate isomerase (D-glucuronate), EC 5.3.1.12
   D-glucuronate ⇌ D-Fructuronate  (cytosol)
   Genes: g.29565.CDS.1263

6. Mannonate oxidoreductase, EC 1.1.1.57
   D-Mannonate + NAD+ ⇌ D-Fructuronate + H+ + NADH  (cytosol)
   Genes: g.29565.CDS.1187

7. glucuronate isomerase (D-galacturonate), EC 5.3.1.12
   D-Galacturonate ⇌ D-Tagaturonate  (cytosol)
   Genes: g.29565.CDS.1263

8. tagaturonate reductase, EC 1.1.1.58
   D-Altronate + NAD+ ⇌ H+ + NADH + D-Tagaturonate  (cytosol)
   Genes: g.29565.CDS.1796

9. D-mannonate hydrolyase, EC 4.2.1.8
   D-Mannonate → 2-Dehydro-3-deoxy-D-gluconate + H2O  (cytosol)
   Genes: g.29565.CDS.1856

10. L-ribulose-phosphate 4-epimerase, EC 5.1.3.4
   L-Ribulose 5-phosphate ⇌ D-xylulose 5-phosphate(2-)  (cytosol)
   Genes: g.29565.CDS.5100 or g.29565.CDS.5452 or g.29565.CDS.1896 or g.29565.CDS.4439 or g.29565.CDS.2807

11. Rhamnulokinase, EC 2.7.1.5
   ATP + L-xylulose ⇌ ADP + H+ + L-Xylulose 1-phosphate  (cytosol)
   Genes: g.29565.CDS.1338

12. UDPglucoseNAD+ oxidoreductase, EC 1.1.1.22
   H2O + 2 NAD+ + UDPglucose ⇌ 3 H+ + 2 NADH + UDP-D-glucuronate  (cytosol)
   Genes: g.29565.CDS.1235 or g.29565.CDS.1897

13. xylose isomerase, EC 5.3.1.5
   aldehydo-D-xylose ⇌ D-xylulose  (cytosol)

Genes: g.29565.CDS.3110, g.29565.CDS.1143, g.29565.CDS.1706, g.29565.CDS.3965, g.29565.CDS.3377, g.29565.CDS.3012, g.29565.CDS.1263, g.29565.CDS.1187, g.29565.CDS.1856, g.29565.CDS.5100, g.29565.CDS.5452, g.29565.CDS.1896, g.29565.CDS.4439, g.29565.CDS.2807, g.29565.CDS.1338, g.29565.CDS.1796, g.29565.CDS.1235, g.29565.CDS.1897

Subsystem: Pentose and glucuronate interconversions